AGORA 1.03 Peptoniphilus indolicus ATCC 29427: Glycine, serine, alanine, and threonine metabolism
Organism: Peptoniphilus indolicus ATCC 29427
15 reactions and 19 genes.

- L-aspartate(1-) + ATP -> 4-Phospho-L-aspartate + ADP in the cytosol. aspartate kinase, irreversible, encoded by g.28898.CDS.1417 or g.28898.CDS.676.
- L-Aspartate 4-semialdehyde + NADP+ + phosphate <-> 4-Phospho-L-aspartate + H+ + NADPH in the cytosol. aspartate-semialdehyde dehydrogenase (EC 1.2.1.11), encoded by g.28898.CDS.1348 or g.28898.CDS.1348.
- Choline + NAD+ -> betaine aldehyde + H+ + NADH in the cytosol. choline dehydrogenase (EC 1.1.1, 1.1.1.1), encoded by g.28898.CDS.618.
- S-Aminomethyldihydrolipoylprotein + 5,6,7,8-Tetrahydrofolate -> Dihydrolipolprotein + 5,10-Methylenetetrahydrofolate + Ammonium in the cytosol. glycine cleavage complex (EC 2.1.2.10), encoded by g.28898.CDS.341.
- H+ + 3-hydroxypyruvate + NADH <-> D-glycerate + NAD+ in the cytosol. glycerate dehydrogenase, encoded by g.28898.CDS.1450 or g.28898.CDS.1450 or g.28898.CDS.1450.
- H+ + 3-hydroxypyruvate + NADPH <-> D-glycerate + NADP+ in the cytosol. Glycerate dehydrogenase (NADP), encoded by g.28898.CDS.1450 or g.28898.CDS.1450.
- L-homoserine + NAD+ <-> L-Aspartate 4-semialdehyde + H+ + NADH in the cytosol. homoserine dehydrogenase (NADH), encoded by (g.28898.CDS.355 or g.28898.CDS.1343) or (g.28898.CDS.1343 or g.28898.CDS.355).
- L-homoserine + NADP+ <-> L-Aspartate 4-semialdehyde + H+ + NADPH in the cytosol. homoserine dehydrogenase (NADPH) (EC 1.1.1.3), encoded by (g.28898.CDS.1343 or g.28898.CDS.355) or (g.28898.CDS.355 or g.28898.CDS.1343).
- ATP + L-homoserine -> ADP + H+ + O-phosphonato-L-homoserine(2-) in the cytosol. homoserine kinase (EC 2.7.1.39), encoded by g.28898.CDS.1929.
- H2O + O-phosphonato-L-homoserine(2-) -> phosphate + L-threonine in the cytosol. Threonine Synthase (EC 4.2.3.1), encoded by g.28898.CDS.1676 or g.28898.CDS.1588.
- L-threonine -> acetaldehyde + Glycine in the cytosol. Threonine aldolase, encoded by g.28898.CDS.350.
- L-threonine -> 2-Oxobutanoate + Ammonium in the cytosol. L-Threonine Deaminase (EC 4.3.1.19), encoded by g.28898.CDS.14 or g.28898.CDS.1652.
- 3-Phospho-D-glycerate + NAD+ <-> 3-phosphonatooxypyruvate(3-) + H+ + NADH in the cytosol. 3-Phospho-D-glycerateNAD+ 2-oxidoreductase, encoded by g.28898.CDS.1535 or g.28898.CDS.1050 or g.28898.CDS.490.
- 3-phosphonatooxypyruvate(3-) + L-glutamate(1-) -> 2-Oxoglutarate + O-Phospho-L-serine in the cytosol. Phosphoserine Transaminase (EC 2.6.1.52), encoded by g.28898.CDS.1165.
- H2O + O-Phospho-L-serine -> phosphate + L-serine in the cytosol. Phosphoserine Phosphatase (L-Serine) (EC 3.1.3.3), encoded by g.28898.CDS.1496.

Genes: g.28898.CDS.1348, g.28898.CDS.1417, g.28898.CDS.676, g.28898.CDS.618, g.28898.CDS.341, g.28898.CDS.1450, g.28898.CDS.355, g.28898.CDS.1343, g.28898.CDS.1929, g.28898.CDS.1535, g.28898.CDS.1050, g.28898.CDS.490, g.28898.CDS.1165, g.28898.CDS.1496, g.28898.CDS.350, g.28898.CDS.14, g.28898.CDS.1652, g.28898.CDS.1676, g.28898.CDS.1588